Biosynthesis of ansamycins in Haemophilus influenzae F3031
Subsystem of Path2Models BMID000000141698, a genome-scale metabolic model of Haemophilus influenzae F3031. It holds 1 reaction and 1 gene.
The model assigns no subsystems; reactions are grouped by the KEGG pathway of their KEGG reaction, so a group may be only a fragment of its pathway. Arrows are two-way because the pipeline did not curate directions.

- sedoheptulose 7-phosphate(2-) + 1-deoxy-1-imino-D-erythrose 4-phosphate ⇌ 3-amino-3-deoxy-D-fructose 6-phosphate + D-ribose 5-phosphate in the intracellular. sedoheptulose-7-phosphate:D-glyceraldehyde-3-phosphate glycolaldehydetransferase (EC 2.2.1.-, 2.2.1.1), encoded by HIBPF12350. KEGG R06590.